Cardiolipin Biosynthesis CL(a-13:0/i-17:0/i-14:0/i-22:0) (SMP0047028, PW047934)

Organism: Homo sapiens
Category: Disease

Description
Cardiolipin (CL) is an important component of the inner mitochondrial membrane where it constitutes about 20% of the total lipid composition. It is essential for the optimal function of numerous enzymes that are involved in mitochondrial energy metabolism. (Wikipedia) Cardiolipin biosynthesis occurs mainly in the mitochondria, but there also exists an alternative synthesis route for CDP-diacylglycerol that takes place in the endoplasmic reticulum. This second route may supplement this pathway. All membrane-localized enzymes are coloured dark green in the image. First, dihydroxyacetone phosphate (or glycerone phosphate) from glycolysis is used by the cytosolic enzyme glycerol-3-phosphate dehydrogenase [NAD(+)] to synthesize sn-glycerol 3-phosphate. Second, the mitochondrial outer membrane enzyme glycerol-3-phosphate acyltransferase esterifies an acyl-group to the sn-1 position of sn-glycerol 3-phosphate to form 1-acyl-sn-glycerol 3-phosphate (lysophosphatidic acid or LPA). Third, the enzyme 1-acyl-sn-glycerol-3-phosphate acyltransferase converts LPA into phosphatidic acid (PA or 1,2-diacyl-sn-glycerol 3-phosphate) by esterifying an acyl-group to the sn-2 position of the glycerol backbone. PA is then transferred to the inner mitochondrial membrane to continue cardiolipin synthesis. Fourth, magnesium-dependent phosphatidate cytidylyltransferase catalyzes the conversion of PA into CDP-diacylglycerol. Fifth, CDP-diacylglycerol--glycerol-3-phosphate 3-phosphatidyltransferase synthesizes phosphatidylglycerophosphate (PGP). Sixth, phosphatidylglycerophosphatase and protein-tyrosine phosphatase dephosphorylates PGP to form phosphatidylglycerol (PG). Last, cardiolipin synthase catalyzes the synthesis of cardiolipin by transferring a phosphatidyl group from a second CDP-diacylglycerol to PG. It requires a divalent metal cation cofactor. Newly synthesized cardiolipins undergo remodeling, a process carried out by the enzyme tafazzin. A mutated tafazzin gene disrupts this post-synthetic remodeling and causes Barth syndrome (BTHS), an X-linked human disease (PMID: 16973164). BTHS patients seem to lack acyl specificity and consequently, many potential cardiolipin species can exist (PMID: 16226238).

Steps
1. NADH + Dihydroxyacetone phosphate + Hydrogen Ion => NAD + Glycerol 3-phosphate; catalysed by Glycerol-3-phosphate dehydrogenase [NAD(+)], cytoplasmic (GPD1)
2. Anteisotridecanoyl-CoA + Glycerol 3-phosphate => Coenzyme A + LPA(a-13:0/0:0); catalysed by Glycerol-3-phosphate acyltransferase 1, mitochondrial (GPAM)
3. Isoheptadecanoyl-CoA + LPA(a-13:0/0:0) => Coenzyme A + PA(a-13:0/i-17:0); catalysed by 1-acyl-sn-glycerol-3-phosphate acyltransferase epsilon (AGPAT5)
4. Cytidine triphosphate + PA(a-13:0/i-17:0) => CDP-DG(a-13:0/i-17:0) + Pyrophosphate; catalysed by Phosphatidate cytidylyltransferase 2 (CDS2); EC 2.7.7.41
5. CDP-DG(a-13:0/i-17:0) + Glycerol 3-phosphate => Cytidine monophosphate + PGP(a-13:0/i-17:0); catalysed by CDP-diacylglycerol--glycerol-3-phosphate 3-phosphatidyltransferase, mitochondrial (PGS1); EC 2.7.8.5
6. Water + PGP(a-13:0/i-17:0) => Phosphate + PG(a-13:0/i-17:0); catalysed by Phosphatidylglycerophosphatase and protein-tyrosine phosphatase 1 (PTPMT1)
7. CDP-DG(i-14:0/i-22:0) + PG(a-13:0/i-17:0) => Cytidine monophosphate + CL(a-13:0/i-17:0/i-14:0/i-22:0); catalysed by Cardiolipin synthase (CRLS1)

Linked pathways
Glycolysis via Dihydroxyacetone phosphate

Proteins
Phosphatidate cytidylyltransferase 2 (CDS2, O95674); Cardiolipin synthase (CRLS1, Q9UJA2); CDP-diacylglycerol--glycerol-3-phosphate 3-phosphatidyltransferase, mitochondrial (PGS1, Q32NB8); Glycerol-3-phosphate acyltransferase 1, mitochondrial (GPAM, Q9HCL2); Glycerol-3-phosphate dehydrogenase [NAD(+)], cytoplasmic (GPD1, P21695); Phosphatidylglycerophosphatase and protein-tyrosine phosphatase 1 (PTPMT1, Q8WUK0); 1-acyl-sn-glycerol-3-phosphate acyltransferase epsilon (AGPAT5, Q9NUQ2)

Metabolites
Anteisotridecanoyl-CoA; CDP-DG(a-13:0/i-17:0); CDP-DG(i-14:0/i-22:0); CL(a-13:0/i-17:0/i-14:0/i-22:0); Coenzyme A; Cytidine monophosphate; Cytidine triphosphate; Dihydroxyacetone phosphate; Glycerol 3-phosphate; Hydrogen Ion; Isoheptadecanoyl-CoA; LPA(a-13:0/0:0); NAD; NADH; PA(a-13:0/i-17:0); PG(a-13:0/i-17:0); PGP(a-13:0/i-17:0); Phosphate; Pyrophosphate; Water

References
PMID 16678169, PMID 21173190, PMID 22409430, PMID 18238778, PMID 16460752, PMID 24549054, PMID 7772607, PMID 14702039, PMID 17974005